AGORA2 Bacillus thuringiensis serovar berliner ATCC 10792: Pyrimidine catabolism
Organism: Bacillus thuringiensis serovar berliner ATCC 10792
13 reactions and 10 genes.

1. Cytosine Deaminase, EC 3.5.4.1
   cytosine + H2O + H+ => Ammonium + uracil  (cytosol)
   Genes: BTHUR0008_RS21550
   Rhea 20608; KEGG R00974; MetaNetX MNXR96927

2. Pyrimidine-Nucleoside Phosphorylase (Uracil), EC 2.4.2.2, 2.4.2.3
   phosphate + Uridine <=> alpha-D-Ribose 1-phosphate + uracil  (cytosol)
   Genes: BTHUR0008_RS08705 or BTHUR0008_RS19430
   Rhea 24391; KEGG R01876; MetaNetX MNXR103377

3. pyrimidine nucleoside phosphorylase cytosine, EC 2.4.2.2
   cytosine + alpha-D-Ribose 1-phosphate <=> Cytidine + phosphate  (cytosol)
   Genes: BTHUR0008_RS19430 or BTHUR0008_RS08705
   MetaNetX MNXR4547

4. Cytidine Deaminase, EC 3.5.4.5
   Cytidine + H2O + H+ => Ammonium + Uridine  (cytosol)
   Genes: BTHUR0008_RS20525 or BTHUR0008_RS08710
   Rhea 16072; KEGG R01878; MetaNetX MNXR97039

5. DCMP Deaminase, EC 3.5.4.12
   dCMP + H2O + H+ <=> dUMP + Ammonium  (cytosol)
   Genes: BTHUR0008_RS20655
   Rhea 22927; KEGG R01663; MetaNetX MNXR97185

6. 5-Nucleotidase (dUMP), EC 3.1.3.5, 3.1.3.89
   dUMP + H2O => Deoxyuridine + phosphate  (cytosol)
   Genes: BTHUR0008_RS14965 or BTHUR0008_RS19505
   Rhea 29358; KEGG R02102; MetaNetX MNXR102028

7. NAD dependent dihydoorotic acid dehydrogenase
   (S)-dihydroorotate + NAD+ => H+ + NADH + Orotate  (cytosol)
   Genes: 527031.3.5565_10.peg or 527031.3.5566_11.peg

8. 5-Methylcytosine aminohydrolase, EC 3.5.4.1
   5-Methylcytosine + H2O + H+ => Ammonium + Thymine  (cytosol)
   Genes: BTHUR0008_RS21550
   MetaNetX MNXR83288

9. 5-Nucleotidase (UMP), EC 3.1.3.5
   H2O + UMP => phosphate + Uridine  (cytosol)
   Genes: BTHUR0008_RS19505 or BTHUR0008_RS14965
   Rhea 29362; KEGG R00963; MetaNetX MNXR102032

10. 5-Nucleotidase (dCMP), EC 3.1.3.5, 3.1.3.89
   dCMP + H2O => Deoxycytidine + phosphate  (cytosol)
   Genes: BTHUR0008_RS14965 or BTHUR0008_RS19505
   Rhea 29366; KEGG R01664; MetaNetX MNXR102033

11. Deoxycytidine Deaminase, EC 3.5.4.5
   Deoxycytidine + H2O + H+ => Deoxyuridine + Ammonium  (cytosol)
   Genes: BTHUR0008_RS20525 or BTHUR0008_RS08710
   Rhea 13436; KEGG R02485; MetaNetX MNXR97207

12. 5-Nucleotidase (CMP), EC 3.1.3.5, 3.1.3.91
   CMP + H2O => Cytidine + phosphate  (cytosol)
   Genes: BTHUR0008_RS14965 or BTHUR0008_RS19505
   Rhea 29370; KEGG R00511; MetaNetX MNXR102034

13. 5-Nucleotidase (dTMP), EC 3.1.3.35, 3.1.3.5, 3.1.3.89
   dTMP + H2O => phosphate + Thymidine  (cytosol)
   Genes: BTHUR0008_RS14965 or BTHUR0008_RS19505
   Rhea 11083; KEGG R01569; MetaNetX MNXR102035